One subsystem of 521006.8 (emmamglass/PATHGENN), a genome-scale metabolic model of Neisseria gonorrhoeae NCCP11945: 7 reactions and 7 genes.
The model file names no subsystems; reactions are grouped by the subsystem or pathway that their identifiers have in BiGG, VMH, KEGG or MetaCyc, so a group may be only a fragment of its pathway.
Gene identifiers with a prefix, such as ngk:NGK_2230, appear to be sequence matches in KEGG and can belong to other species.

1. glycine oxidase, EC 1.4.3.19
   Glycine => Iminoglycine + 2 H+  (cytosol)
   Genes: ngk:NGK_2230

2. Hydroxymethylpyrimidine Kinase (Phosphorylating), EC 2.7.1.49
   Toxopyrimidine + ATP <=> ADP + H+ + 4-Amino-5-phosphomethyl-2-methylpyrimidine  (cytosol)
   Genes: ngk:NGK_2018

3. Hydroxymethylpyrimidine Phosphokinase, EC 2.7.4.7
   4-Amino-5-phosphomethyl-2-methylpyrimidine + ATP <=> 4-Amino-2-methyl-5-diphosphomethylpyrimidine + ADP  (cytosol)
   Genes: ngk:NGK_2018

4. 1-Deoxy-D-Xylulose-5-Phosphate Synthase, EC 2.2.1.7
   Pyruvate + H+ + Glyceraldehyde3-phosphate => CO2 + 1-deoxy-D-xylulose5-phosphate  (cytosol)
   Genes: ngk:NGK_0044

5. Rxnqt-4191.D, EC 3.1.3.-, 3.1.3.100, 3.1.3.2
   Thiamine phosphate + H2O => Thiamin + Phosphate + H+  (cytosol)
   Genes: psuu:Psuf_007680 or ngk:NGK_2132

6. Thiamin Diphosphate Phosphohydrolase, EC 3.6.1.15
   H2O + TPP <=> Phosphate + H+ + Thiamine phosphate  (cytosol)
   Genes: psuu:Psuf_007680 or ngk:NGK_2132

7. ATP:thiamin-phosphate phosphotransferase, EC 2.7.4.16
   ATP + Thiamine phosphate => ADP + TPP  (cytosol)
   Genes: ngo:NGO1575 or dvn:HQ394_00345

Genes: ngk:NGK_2230, psuu:Psuf_007680, ngk:NGK_2132, ngo:NGO1575, dvn:HQ394_00345, ngk:NGK_2018, ngk:NGK_0044

Subsystem: Thiamine metabolism